iCN718 strain model 470.3353: Intracellular source/sink
Organism: Acinetobacter baumannii strain 470.3353
1 reaction.

Boundary reactions, cytosol, enters the system: Acyl carrier protein.